Reactions with no subsystem in an organism or community that the file does not name (part 3 of 3)
Subsystem of Andres (Talon-Jost/SynCom), a genome-scale metabolic model of an organism or community that the file does not name. It holds 279 reactions and 209 genes.

198. zinc transport via ABC system (rxn05150_c0), EC 3.A.1.15.-, 7.2.2.s
   H2O [cytosol] + ATP [cytosol] + Zn2+ [extracellular space] => Phosphate [cytosol] + H+ [cytosol] + ADP [cytosol] + Zn2+ [cytosol]
   Genes: gnl_DSMZ_unitig_0_quiver_consensus_6662345_6660207 or gnl_DSMZ_unitig_0_quiver_consensus_6994806_6995600 or gnl_DSMZ_unitig_0_quiver_consensus_7005292_7003430 or gnl_DSMZ_unitig_0_quiver_consensus_801769_799415 or gnl_DSMZ_unitig_0_quiver_consensus_934474_936297 or gnl_DSMZ_unitig_0_quiver_consensus_94266_95111

199. Zn2+-exporting ATPase (rxn09388_c0), EC 3.6.3.5, 7.2.2.j
   H2O [cytosol] + ATP [cytosol] + Zn2+ [cytosol] => Phosphate [cytosol] + H+ [cytosol] + ADP [cytosol] + Zn2+ [extracellular space]
   Genes: gnl_DSMZ_unitig_0_quiver_consensus_6662345_6660207 or gnl_DSMZ_unitig_0_quiver_consensus_6994806_6995600 or gnl_DSMZ_unitig_0_quiver_consensus_7005292_7003430 or gnl_DSMZ_unitig_0_quiver_consensus_801769_799415 or gnl_DSMZ_unitig_0_quiver_consensus_934474_936297 or gnl_DSMZ_unitig_0_quiver_consensus_94266_95111

200. zinc (Zn+2) transport out via proton antiport (periplasm) (rxn09389_c0)
   Zn2+ [cytosol] + 2 H+ [extracellular space] <=> 2 H+ [cytosol] + Zn2+ [extracellular space]
   Genes: gnl_DSMZ_unitig_0_quiver_consensus_126333_125050 or gnl_DSMZ_unitig_0_quiver_consensus_1523447_1520313 or gnl_DSMZ_unitig_0_quiver_consensus_2862442_2863887 or gnl_DSMZ_unitig_0_quiver_consensus_3776128_3773069 or gnl_DSMZ_unitig_0_quiver_consensus_4382006_4380750 or gnl_DSMZ_unitig_0_quiver_consensus_5969713_5966585 or gnl_DSMZ_unitig_0_quiver_consensus_5974410_5973526 or gnl_DSMZ_unitig_0_quiver_consensus_6180795_6181586

201. ATP phosphohydrolase (polar-amino-acid-importing) (rxn05151_c0), EC 3.6.3.21
   H2O [cytosol] + ATP [cytosol] + L-Lysine [extracellular space] => Phosphate [cytosol] + H+ [cytosol] + ADP [cytosol] + L-Lysine [cytosol]
   Genes: gnl_DSMZ_unitig_0_quiver_consensus_1454254_1453514 or gnl_DSMZ_unitig_0_quiver_consensus_2349958_2348576 or gnl_DSMZ_unitig_0_quiver_consensus_297635_298357 or gnl_DSMZ_unitig_0_quiver_consensus_425289_424519 or gnl_DSMZ_unitig_0_quiver_consensus_5183904_5183143 or gnl_DSMZ_unitig_0_quiver_consensus_5634706_5635605 or gnl_DSMZ_unitig_0_quiver_consensus_5637196_5637960

202. L-lysine transport out via proton antiport reversible (rxn05305_c0)
   L-Lysine [cytosol] + H+ [extracellular space] => H+ [cytosol] + L-Lysine [extracellular space]
   Genes: gnl_DSMZ_unitig_0_quiver_consensus_2862661_2864034 or gnl_DSMZ_unitig_0_quiver_consensus_4546375_4544882 or gnl_DSMZ_unitig_0_quiver_consensus_484366_485703 or gnl_DSMZ_unitig_0_quiver_consensus_5298261_5299682 or gnl_DSMZ_unitig_0_quiver_consensus_5666755_5665457 or gnl_DSMZ_unitig_0_quiver_consensus_849806_848304 or gnl_DSMZ_unitig_0_quiver_consensus_865612_867042

203. Lysine transporter (rxn08854_c0)
   L-Lysine [extracellular space] + H+ [extracellular space] <=> H+ [cytosol] + L-Lysine [cytosol]
   Genes: gnl_DSMZ_unitig_0_quiver_consensus_2862661_2864034 or gnl_DSMZ_unitig_0_quiver_consensus_4546375_4544882 or gnl_DSMZ_unitig_0_quiver_consensus_484366_485703 or gnl_DSMZ_unitig_0_quiver_consensus_5298261_5299682 or gnl_DSMZ_unitig_0_quiver_consensus_5666755_5665457 or gnl_DSMZ_unitig_0_quiver_consensus_849806_848304 or gnl_DSMZ_unitig_0_quiver_consensus_865612_867042

204. ATP phosphohydrolase (polar-amino-acid-importing) (rxn05154_c0), EC 3.6.3.21, 3.A.1.3.-
   H2O [cytosol] + ATP [cytosol] + L-Arginine [extracellular space] => Phosphate [cytosol] + H+ [cytosol] + ADP [cytosol] + L-Arginine [cytosol]
   Genes: gnl_DSMZ_unitig_0_quiver_consensus_1454254_1453514 or gnl_DSMZ_unitig_0_quiver_consensus_2349958_2348576 or gnl_DSMZ_unitig_0_quiver_consensus_297641_298357 or gnl_DSMZ_unitig_0_quiver_consensus_425289_424519 or gnl_DSMZ_unitig_0_quiver_consensus_496177_496920 or gnl_DSMZ_unitig_0_quiver_consensus_5183904_5183143 or gnl_DSMZ_unitig_0_quiver_consensus_5634706_5635605 or gnl_DSMZ_unitig_0_quiver_consensus_5637196_5637960

205. Arginine symporter (rxn05303_c0)
   L-Arginine [extracellular space] + H+ [extracellular space] <=> H+ [cytosol] + L-Arginine [cytosol]
   Genes: gnl_DSMZ_unitig_0_quiver_consensus_1762750_1764129 or gnl_DSMZ_unitig_0_quiver_consensus_2862661_2864034 or gnl_DSMZ_unitig_0_quiver_consensus_425845_427206 or gnl_DSMZ_unitig_0_quiver_consensus_4546375_4544882 or gnl_DSMZ_unitig_0_quiver_consensus_5297724_5296378 or gnl_DSMZ_unitig_0_quiver_consensus_5298261_5299682 or gnl_DSMZ_unitig_0_quiver_consensus_849806_848304 or gnl_DSMZ_unitig_0_quiver_consensus_865612_867042

206. L-arginine transport out via proton antiport (cytoplasm to periplasm) (rxn08154_c0)
   L-Arginine [cytosol] + H+ [extracellular space] => H+ [cytosol] + L-Arginine [extracellular space]
   Genes: gnl_DSMZ_unitig_0_quiver_consensus_1762750_1764129 or gnl_DSMZ_unitig_0_quiver_consensus_2862661_2864034 or gnl_DSMZ_unitig_0_quiver_consensus_425845_427206 or gnl_DSMZ_unitig_0_quiver_consensus_4546375_4544882 or gnl_DSMZ_unitig_0_quiver_consensus_5297724_5296378 or gnl_DSMZ_unitig_0_quiver_consensus_5298261_5299682 or gnl_DSMZ_unitig_0_quiver_consensus_849806_848304 or gnl_DSMZ_unitig_0_quiver_consensus_865612_867042

207. ATP phosphohydrolase (polar-amino-acid-importing) (rxn05155_c0), EC 3.6.3.21, 7.4.2.1
   H2O [cytosol] + ATP [cytosol] + L-Glutamine [extracellular space] => Phosphate [cytosol] + H+ [cytosol] + ADP [cytosol] + L-Glutamine [cytosol]
   Genes: gnl_DSMZ_unitig_0_quiver_consensus_1454254_1453514 or gnl_DSMZ_unitig_0_quiver_consensus_2646942_2646220 or gnl_DSMZ_unitig_0_quiver_consensus_318218_317487 or gnl_DSMZ_unitig_0_quiver_consensus_496177_496920 or gnl_DSMZ_unitig_0_quiver_consensus_5634706_5635605 or gnl_DSMZ_unitig_0_quiver_consensus_5637196_5637960

208. Na+ Glutamine symporter (rxn05216_c0)
   L-Glutamine [extracellular space] + Na+ [extracellular space] <=> L-Glutamine [cytosol] + Na+ [cytosol]
   Genes: gnl_DSMZ_unitig_0_quiver_consensus_2412563_2411703 or gnl_DSMZ_unitig_0_quiver_consensus_6076519_6074987

209. L-glutamine reversible transport via proton symport (rxn09678_c0)
   L-Glutamine [extracellular space] + H+ [extracellular space] <=> H+ [cytosol] + L-Glutamine [cytosol]
   Genes: gnl_DSMZ_unitig_0_quiver_consensus_2412563_2411703 or gnl_DSMZ_unitig_0_quiver_consensus_6076519_6074987

210. L-glutamine transport in via proton antiport (vacuolar) (rxn13301_c0)
   L-Glutamine [cytosol] + H+ [extracellular space] => H+ [cytosol] + L-Glutamine [extracellular space]
   Genes: gnl_DSMZ_unitig_0_quiver_consensus_2412563_2411703 or gnl_DSMZ_unitig_0_quiver_consensus_6076519_6074987

211. ornithine transport via ABC system (rxn05156_c0), EC 3.6.3.21
   H2O [cytosol] + ATP [cytosol] + Ornithine [extracellular space] => Phosphate [cytosol] + H+ [cytosol] + ADP [cytosol] + Ornithine [cytosol]
   Genes: gnl_DSMZ_unitig_0_quiver_consensus_5183904_5183143 or gnl_DSMZ_unitig_0_quiver_consensus_5637196_5637960

212. Arginine permease (rxn05628_c0)
   Ornithine [extracellular space] + H+ [extracellular space] <=> H+ [cytosol] + Ornithine [cytosol]
   Genes: gnl_DSMZ_unitig_0_quiver_consensus_5297724_5296378 or gnl_DSMZ_unitig_0_quiver_consensus_5298261_5299682 or gnl_DSMZ_unitig_0_quiver_consensus_865612_867042

213. ornithine mitochondrial transport via proton antiport (rxn09731_c0)
   Ornithine [cytosol] + H+ [extracellular space] => H+ [cytosol] + Ornithine [extracellular space]
   Genes: gnl_DSMZ_unitig_0_quiver_consensus_5297724_5296378 or gnl_DSMZ_unitig_0_quiver_consensus_5298261_5299682 or gnl_DSMZ_unitig_0_quiver_consensus_865612_867042

214. monosaccharide-transporting ATPase (rxn05160_c0), EC 3.6.3.17
   H2O [cytosol] + ATP [cytosol] + D-Ribose [extracellular space] => Phosphate [cytosol] + H+ [cytosol] + ADP [cytosol] + D-Ribose [cytosol]
   Genes: gnl_DSMZ_unitig_0_quiver_consensus_2758429_2759901

215. D-ribose transport out via ABC system (rxn05644_c0), EC 3.A.1.2.-
   H2O [cytosol] + ATP [cytosol] + D-Ribose [cytosol] => Phosphate [cytosol] + H+ [cytosol] + ADP [cytosol] + D-Ribose [extracellular space]
   Genes: gnl_DSMZ_unitig_0_quiver_consensus_2758429_2759901

216. nonpolar-amino-acid-transporting ATPase (rxn05161_c0), EC 3.6.3.22
   H2O [cytosol] + ATP [cytosol] + L-Leucine [extracellular space] => Phosphate [cytosol] + H+ [cytosol] + ADP [cytosol] + L-Leucine [cytosol]
   Genes: gnl_DSMZ_unitig_0_quiver_consensus_1487683_1486937 or gnl_DSMZ_unitig_0_quiver_consensus_1488948_1487698 or gnl_DSMZ_unitig_0_quiver_consensus_4083863_4084963

217. L-leucine transport in via sodium symport (rxn05240_c0)
   L-Leucine [extracellular space] + Na+ [extracellular space] <=> L-Leucine [cytosol] + Na+ [cytosol]
   Genes: gnl_DSMZ_unitig_0_quiver_consensus_2862442_2863887

218. Branched chain amino acid:H+ symporter (Leucine) (rxn05243_c0)
   L-Leucine [extracellular space] + H+ [extracellular space] <=> H+ [cytosol] + L-Leucine [cytosol]
   Genes: gnl_DSMZ_unitig_0_quiver_consensus_2862442_2863887

219. L-leucine transport in via proton antiport (vacuolar) (rxn13339_c0)
   L-Leucine [cytosol] + H+ [extracellular space] => H+ [cytosol] + L-Leucine [extracellular space]
   Genes: gnl_DSMZ_unitig_0_quiver_consensus_2862442_2863887

220. putrescine transport via ABC system (rxn05163_c0), EC 3.6.3.31
   H2O [cytosol] + ATP [cytosol] + Putrescine [extracellular space] => Phosphate [cytosol] + H+ [cytosol] + ADP [cytosol] + Putrescine [cytosol]
   Genes: gnl_DSMZ_unitig_0_quiver_consensus_2333327_2332257 or gnl_DSMZ_unitig_0_quiver_consensus_415848_414967 or gnl_DSMZ_unitig_0_quiver_consensus_6694110_6693061

221. putrescine transport in via proton antiport, irreversible (rxn13392_c0)
   Putrescine [cytosol] + H+ [extracellular space] => H+ [cytosol] + Putrescine [extracellular space]
   Genes: gnl_DSMZ_unitig_0_quiver_consensus_2862661_2864034 or gnl_DSMZ_unitig_0_quiver_consensus_3473127_3474380 or gnl_DSMZ_unitig_0_quiver_consensus_5297724_5296378

222. Transport of putrescine, extracellular (rxn05687_c0)
   Putrescine [extracellular space] + H+ [extracellular space] => H+ [cytosol] + Putrescine [cytosol]
   Genes: gnl_DSMZ_unitig_0_quiver_consensus_2862661_2864034 or gnl_DSMZ_unitig_0_quiver_consensus_3473127_3474380 or gnl_DSMZ_unitig_0_quiver_consensus_5297724_5296378

223. ATP phosphohydrolase (polar-amino-acid-importing) (rxn05164_c0), EC 3.6.3.21
   H2O [cytosol] + ATP [cytosol] + L-Histidine [extracellular space] => Phosphate [cytosol] + H+ [cytosol] + ADP [cytosol] + L-Histidine [cytosol]
   Genes: gnl_DSMZ_unitig_0_quiver_consensus_1454254_1453514 or gnl_DSMZ_unitig_0_quiver_consensus_1487719_1486931 or gnl_DSMZ_unitig_0_quiver_consensus_2349958_2348576 or gnl_DSMZ_unitig_0_quiver_consensus_2646942_2646220 or gnl_DSMZ_unitig_0_quiver_consensus_425289_424519 or gnl_DSMZ_unitig_0_quiver_consensus_5183904_5183143 or gnl_DSMZ_unitig_0_quiver_consensus_5634706_5635605 or gnl_DSMZ_unitig_0_quiver_consensus_5637196_5637960 or gnl_DSMZ_unitig_0_quiver_consensus_6525041_6526216 or gnl_DSMZ_unitig_0_quiver_consensus_88897_87893

224. HISt2 (rxn05299_c0)
   L-Histidine [extracellular space] + H+ [extracellular space] <=> H+ [cytosol] + L-Histidine [cytosol]
   Genes: gnl_DSMZ_unitig_0_quiver_consensus_2862661_2864034 or gnl_DSMZ_unitig_0_quiver_consensus_4132649_4133983 or gnl_DSMZ_unitig_0_quiver_consensus_425845_427206 or gnl_DSMZ_unitig_0_quiver_consensus_4546375_4544882 or gnl_DSMZ_unitig_0_quiver_consensus_4636014_4634827 or gnl_DSMZ_unitig_0_quiver_consensus_484372_485745 or gnl_DSMZ_unitig_0_quiver_consensus_5298261_5299682 or gnl_DSMZ_unitig_0_quiver_consensus_849806_848304 or gnl_DSMZ_unitig_0_quiver_consensus_865612_867042

225. L-histidine transport in via proton antiport (vacuolar) (rxn13314_c0)
   L-Histidine [cytosol] + H+ [extracellular space] => H+ [cytosol] + L-Histidine [extracellular space]
   Genes: gnl_DSMZ_unitig_0_quiver_consensus_2862661_2864034 or gnl_DSMZ_unitig_0_quiver_consensus_4132649_4133983 or gnl_DSMZ_unitig_0_quiver_consensus_425845_427206 or gnl_DSMZ_unitig_0_quiver_consensus_4546375_4544882 or gnl_DSMZ_unitig_0_quiver_consensus_4636014_4634827 or gnl_DSMZ_unitig_0_quiver_consensus_484372_485745 or gnl_DSMZ_unitig_0_quiver_consensus_5298261_5299682 or gnl_DSMZ_unitig_0_quiver_consensus_849806_848304 or gnl_DSMZ_unitig_0_quiver_consensus_865612_867042

226. Cobalt-ABC transport (rxn05166_c0)
   H2O [cytosol] + ATP [cytosol] + Co2+ [extracellular space] => Phosphate [cytosol] + H+ [cytosol] + ADP [cytosol] + Co2+ [cytosol]
   Genes: gnl_DSMZ_unitig_0_quiver_consensus_617053_618723 or gnl_DSMZ_unitig_0_quiver_consensus_6662345_6660207

227. Cobalt (Co+2) ABC transporter (periplasm) (rxn08239_c0)
   H2O [cytosol] + ATP [cytosol] + Co2+ [cytosol] => Phosphate [cytosol] + H+ [cytosol] + ADP [cytosol] + Co2+ [extracellular space]
   Genes: gnl_DSMZ_unitig_0_quiver_consensus_617053_618723 or gnl_DSMZ_unitig_0_quiver_consensus_6662345_6660207

228. cobalt (Co+2) transport out via proton antiport (periplasm) (rxn08240_c0)
   Co2+ [cytosol] + 2 H+ [extracellular space] <=> 2 H+ [cytosol] + Co2+ [extracellular space]
   Genes: gnl_DSMZ_unitig_0_quiver_consensus_126333_125050 or gnl_DSMZ_unitig_0_quiver_consensus_2862442_2863887 or gnl_DSMZ_unitig_0_quiver_consensus_4382006_4380750 or gnl_DSMZ_unitig_0_quiver_consensus_5969713_5966585 or gnl_DSMZ_unitig_0_quiver_consensus_5974410_5973526 or gnl_DSMZ_unitig_0_quiver_consensus_6180795_6181586

229. ATP phosphohydrolase (polar-amino-acid-importing) (rxn05169_c0), EC 3.6.3.21
   H2O [cytosol] + ATP [cytosol] + L-Threonine [extracellular space] => Phosphate [cytosol] + H+ [cytosol] + ADP [cytosol] + L-Threonine [cytosol]
   Genes: gnl_DSMZ_unitig_0_quiver_consensus_1487683_1486937 or gnl_DSMZ_unitig_0_quiver_consensus_1488948_1487698 or gnl_DSMZ_unitig_0_quiver_consensus_2646942_2646220 or gnl_DSMZ_unitig_0_quiver_consensus_4083863_4084963 or gnl_DSMZ_unitig_0_quiver_consensus_5634706_5635605

230. THRt2 (rxn05300_c0)
   L-Threonine [extracellular space] + H+ [extracellular space] <=> H+ [cytosol] + L-Threonine [cytosol]
   Genes: gnl_DSMZ_unitig_0_quiver_consensus_2789200_2790411 or gnl_DSMZ_unitig_0_quiver_consensus_4788646_4789476 or gnl_DSMZ_unitig_0_quiver_consensus_484366_485703 or gnl_DSMZ_unitig_0_quiver_consensus_5657823_5657215 or gnl_DSMZ_unitig_0_quiver_consensus_849812_848541

231. L-threonine efflux transport via proton antiport (periplasm) (rxn09304_c0)
   L-Threonine [cytosol] + H+ [extracellular space] => H+ [cytosol] + L-Threonine [extracellular space]
   Genes: gnl_DSMZ_unitig_0_quiver_consensus_2789200_2790411 or gnl_DSMZ_unitig_0_quiver_consensus_4788646_4789476 or gnl_DSMZ_unitig_0_quiver_consensus_484366_485703 or gnl_DSMZ_unitig_0_quiver_consensus_5657823_5657215 or gnl_DSMZ_unitig_0_quiver_consensus_849812_848541

232. L-threonine  via sodium symport (periplasm) (rxn09306_c0)
   L-Threonine [extracellular space] + Na+ [extracellular space] <=> L-Threonine [cytosol] + Na+ [cytosol]
   Genes: gnl_DSMZ_unitig_0_quiver_consensus_2789200_2790411 or gnl_DSMZ_unitig_0_quiver_consensus_4788646_4789476 or gnl_DSMZ_unitig_0_quiver_consensus_484366_485703 or gnl_DSMZ_unitig_0_quiver_consensus_5657823_5657215 or gnl_DSMZ_unitig_0_quiver_consensus_849812_848541

233. transport of l-threonine [cytosol-extraorganism](secondary antiport) (rxn12456_c0)
   L-Threonine [cytosol] + H+ [extracellular space] <=> H+ [cytosol] + L-Threonine [periplasm]
   Genes: gnl_DSMZ_unitig_0_quiver_consensus_2789200_2790411 or gnl_DSMZ_unitig_0_quiver_consensus_4788646_4789476 or gnl_DSMZ_unitig_0_quiver_consensus_484366_485703 or gnl_DSMZ_unitig_0_quiver_consensus_5657823_5657215 or gnl_DSMZ_unitig_0_quiver_consensus_849812_848541

234. L-arabinose transport via ABC system (rxn05173_c0)
   H2O [cytosol] + ATP [cytosol] + L-Arabinose [extracellular space] => Phosphate [cytosol] + H+ [cytosol] + ADP [cytosol] + L-Arabinose [cytosol]
   Genes: gnl_DSMZ_unitig_0_quiver_consensus_2758429_2759898 or gnl_DSMZ_unitig_0_quiver_consensus_5274954_5273797

235. L-arabinose transport via proton symport (rxn05500_c0)
   L-Arabinose [extracellular space] + H+ [extracellular space] <=> H+ [cytosol] + L-Arabinose [cytosol]
   Genes: gnl_DSMZ_unitig_0_quiver_consensus_1514837_1516111 or gnl_DSMZ_unitig_0_quiver_consensus_3668967_3670052 or gnl_DSMZ_unitig_0_quiver_consensus_4076063_4075047 or gnl_DSMZ_unitig_0_quiver_consensus_4546375_4544882 or gnl_DSMZ_unitig_0_quiver_consensus_542500_541340 or gnl_DSMZ_unitig_0_quiver_consensus_6535942_6537327

236. L-arabinose transport via proton antiport (periplasm) (rxn08141_c0)
   L-Arabinose [cytosol] + H+ [extracellular space] => H+ [cytosol] + L-Arabinose [extracellular space]
   Genes: gnl_DSMZ_unitig_0_quiver_consensus_1514837_1516111 or gnl_DSMZ_unitig_0_quiver_consensus_3668967_3670052 or gnl_DSMZ_unitig_0_quiver_consensus_4076063_4075047 or gnl_DSMZ_unitig_0_quiver_consensus_4546375_4544882 or gnl_DSMZ_unitig_0_quiver_consensus_542500_541340 or gnl_DSMZ_unitig_0_quiver_consensus_6535942_6537327

237. nickel transport via ABC system (rxn05174_c0), EC 3.6.3.24, 7.2.2.i
   H2O [cytosol] + ATP [cytosol] + Ni2+ [extracellular space] => Phosphate [cytosol] + H+ [cytosol] + ADP [cytosol] + Ni2+ [cytosol]
   Genes: gnl_DSMZ_unitig_0_quiver_consensus_2914135_2913071 or gnl_DSMZ_unitig_0_quiver_consensus_4688040_4685374 or gnl_DSMZ_unitig_0_quiver_consensus_617053_618723 or gnl_DSMZ_unitig_0_quiver_consensus_6662345_6660207

238. Nickle (Ni+2) ABC transporter (periplasm) (rxn08989_c0)
   H2O [cytosol] + ATP [cytosol] + Ni2+ [cytosol] => Phosphate [cytosol] + H+ [cytosol] + ADP [cytosol] + Ni2+ [extracellular space]
   Genes: gnl_DSMZ_unitig_0_quiver_consensus_2914135_2913071 or gnl_DSMZ_unitig_0_quiver_consensus_4688040_4685374 or gnl_DSMZ_unitig_0_quiver_consensus_617053_618723 or gnl_DSMZ_unitig_0_quiver_consensus_6662345_6660207

239. nickle (Ni+2) transport out via proton antiport (periplasm) (rxn08990_c0)
   Ni2+ [cytosol] + 2 H+ [extracellular space] <=> 2 H+ [cytosol] + Ni2+ [extracellular space]
   Genes: gnl_DSMZ_unitig_0_quiver_consensus_126333_125050 or gnl_DSMZ_unitig_0_quiver_consensus_2113318_2111957 or gnl_DSMZ_unitig_0_quiver_consensus_2862442_2863887 or gnl_DSMZ_unitig_0_quiver_consensus_4382006_4380750 or gnl_DSMZ_unitig_0_quiver_consensus_5969713_5966585 or gnl_DSMZ_unitig_0_quiver_consensus_5974410_5973526

240. spermidine transport via ABC system (rxn05175_c0), EC 3.6.3.31
   H2O [cytosol] + ATP [cytosol] + Spermidine [extracellular space] => Phosphate [cytosol] + H+ [cytosol] + ADP [cytosol] + Spermidine [cytosol]
   Genes: gnl_DSMZ_unitig_0_quiver_consensus_415848_414967 or gnl_DSMZ_unitig_0_quiver_consensus_6377937_6376900 or gnl_DSMZ_unitig_0_quiver_consensus_6694110_6693061

241. spermidine transport in via proton antiport (rxn05652_c0)
   Spermidine [cytosol] + H+ [extracellular space] => H+ [cytosol] + Spermidine [extracellular space]
   Genes: gnl_DSMZ_unitig_0_quiver_consensus_1510275_1511618

242. Transport of spermidine, extracellular (rxn09660_c0)
   Spermidine [extracellular space] + H+ [extracellular space] => H+ [cytosol] + Spermidine [cytosol]
   Genes: gnl_DSMZ_unitig_0_quiver_consensus_1510275_1511618

243. nonpolar-amino-acid-transporting ATPase (rxn05179_c0), EC 3.6.3.22
   H2O [cytosol] + ATP [cytosol] + L-Isoleucine [extracellular space] => Phosphate [cytosol] + H+ [cytosol] + ADP [cytosol] + L-Isoleucine [cytosol]
   Genes: gnl_DSMZ_unitig_0_quiver_consensus_1487683_1486937 or gnl_DSMZ_unitig_0_quiver_consensus_1488948_1487698 or gnl_DSMZ_unitig_0_quiver_consensus_4083863_4084963

244. L-isoleucine transport in via sodium symport (rxn05241_c0)
   L-Isoleucine [extracellular space] + Na+ [extracellular space] <=> L-Isoleucine [cytosol] + Na+ [cytosol]
   Genes: gnl_DSMZ_unitig_0_quiver_consensus_1893898_1895208

245. Branched chain amino acid:H+ symporter (Isoleucine) (rxn05244_c0)
   L-Isoleucine [extracellular space] + H+ [extracellular space] <=> H+ [cytosol] + L-Isoleucine [cytosol]
   Genes: gnl_DSMZ_unitig_0_quiver_consensus_1893898_1895208

246. L-isoleucine transport in via proton antiport (vacuolar) (rxn13321_c0)
   L-Isoleucine [cytosol] + H+ [extracellular space] => H+ [cytosol] + L-Isoleucine [extracellular space]
   Genes: gnl_DSMZ_unitig_0_quiver_consensus_1893898_1895208

247. nonpolar-amino-acid-transporting ATPase (rxn05219_c0), EC 3.6.3.22
   H2O [cytosol] + ATP [cytosol] + L-Methionine [extracellular space] => Phosphate [cytosol] + H+ [cytosol] + ADP [cytosol] + L-Methionine [cytosol]
   Genes: gnl_DSMZ_unitig_0_quiver_consensus_312244_311183 or gnl_DSMZ_unitig_0_quiver_consensus_4083863_4084963 or gnl_DSMZ_unitig_0_quiver_consensus_88897_87893

248. L-methionine transport out via proton antiport (rxn05615_c0)
   L-Methionine [cytosol] + H+ [extracellular space] => H+ [cytosol] + L-Methionine [extracellular space]
   Genes: gnl_DSMZ_unitig_0_quiver_consensus_1762750_1764129 or gnl_DSMZ_unitig_0_quiver_consensus_2862661_2864034

249. L-methionine reversible transport via proton symport (rxn09672_c0)
   H+ [extracellular space] + L-Methionine [extracellular space] <=> H+ [cytosol] + L-Methionine [cytosol]
   Genes: gnl_DSMZ_unitig_0_quiver_consensus_1762750_1764129 or gnl_DSMZ_unitig_0_quiver_consensus_2862661_2864034

250. ATP phosphohydrolase (polar-amino-acid-importing) (rxn05237_c0), EC 3.6.3.21
   H2O [cytosol] + ATP [cytosol] + L-Cysteine [extracellular space] => Phosphate [cytosol] + H+ [cytosol] + ADP [cytosol] + L-Cysteine [cytosol]
   Genes: gnl_DSMZ_unitig_0_quiver_consensus_318218_317487 or gnl_DSMZ_unitig_0_quiver_consensus_3445002_3446957

251. L-cysteine export via ABC system (cytoplasm to periplasm) (rxn08280_c0)
   H2O [cytosol] + ATP [cytosol] + L-Cysteine [cytosol] => Phosphate [cytosol] + H+ [cytosol] + ADP [cytosol] + L-Cysteine [extracellular space]
   Genes: gnl_DSMZ_unitig_0_quiver_consensus_318218_317487 or gnl_DSMZ_unitig_0_quiver_consensus_3445002_3446957

252. L-cysteine reversible transport via proton symport (rxn09690_c0)
   H+ [extracellular space] + L-Cysteine [extracellular space] <=> H+ [cytosol] + L-Cysteine [cytosol]
   Genes: gnl_DSMZ_unitig_0_quiver_consensus_1523447_1520313 or gnl_DSMZ_unitig_0_quiver_consensus_2412563_2411703 or gnl_DSMZ_unitig_0_quiver_consensus_4546372_4544870 or gnl_DSMZ_unitig_0_quiver_consensus_484366_485703 or gnl_DSMZ_unitig_0_quiver_consensus_849812_848541

253. L-asparagine transport in via proton symport (rxn05508_c0)
   H+ [extracellular space] + L-Asparagine [extracellular space] <=> H+ [cytosol] + L-Asparagine [cytosol]
   Genes: gnl_DSMZ_unitig_0_quiver_consensus_2412563_2411703 or gnl_DSMZ_unitig_0_quiver_consensus_484366_485703 or gnl_DSMZ_unitig_0_quiver_consensus_5936717_5938138

254. L-asparagine transport in via proton antiport (vacuolar) (rxn13229_c0)
   L-Asparagine [cytosol] + H+ [extracellular space] => H+ [cytosol] + L-Asparagine [extracellular space]
   Genes: gnl_DSMZ_unitig_0_quiver_consensus_2412563_2411703 or gnl_DSMZ_unitig_0_quiver_consensus_484366_485703 or gnl_DSMZ_unitig_0_quiver_consensus_5936717_5938138

255. L-asparagine transport via ABC system (periplasm) (rxn08160_c0), EC 3.6.3.21
   H2O [cytosol] + ATP [cytosol] + L-Asparagine [extracellular space] => Phosphate [cytosol] + H+ [cytosol] + ADP [cytosol] + L-Asparagine [cytosol]
   Genes: gnl_DSMZ_unitig_0_quiver_consensus_2646942_2646220 or gnl_DSMZ_unitig_0_quiver_consensus_496177_496920 or gnl_DSMZ_unitig_0_quiver_consensus_5634706_5635605 or gnl_DSMZ_unitig_0_quiver_consensus_5637196_5637960

256. calcium efflux  via ABC system (rxn05513_c0), EC 3.6.3.-, 3.6.3.8, 7.2.2.h
   H2O [cytosol] + ATP [cytosol] + Ca2+ [cytosol] => Phosphate [cytosol] + H+ [cytosol] + ADP [cytosol] + Ca2+ [extracellular space]
   Genes: gnl_DSMZ_unitig_0_quiver_consensus_1828011_1829978 or gnl_DSMZ_unitig_0_quiver_consensus_2878645_2876471 or gnl_DSMZ_unitig_0_quiver_consensus_6662345_6660207

257. calcium transport in/out via proton antiporter (rxn05514_c0), EC 2.A.19.-.-
   2 H+ [extracellular space] + Ca2+ [cytosol] <=> 2 H+ [cytosol] + Ca2+ [extracellular space]
   Genes: gnl_DSMZ_unitig_0_quiver_consensus_126333_125050

258. calcium transport via ABC system (rxn10447_c0), EC 3.6.3.-
   H2O [cytosol] + ATP [cytosol] + Ca2+ [extracellular space] => Phosphate [cytosol] + H+ [cytosol] + ADP [cytosol] + Ca2+ [cytosol]
   Genes: gnl_DSMZ_unitig_0_quiver_consensus_1828011_1829978 or gnl_DSMZ_unitig_0_quiver_consensus_2878645_2876471 or gnl_DSMZ_unitig_0_quiver_consensus_6662345_6660207

259. calcium / sodium antiporter (1:1) (rxn08188_c0)
   3 Na+ [extracellular space] + Ca2+ [cytosol] => 3 Na+ [cytosol] + Ca2+ [extracellular space]
   Genes: gnl_DSMZ_unitig_0_quiver_consensus_126333_125050

260. Cadmium-translocating P-type ATPase (rxn05516_c0), EC 3.6.3.3, 3.6.3.46, 3.A.3.-.-
   H2O [cytosol] + ATP [cytosol] + Cd2+ [cytosol] => Phosphate [cytosol] + H+ [cytosol] + ADP [cytosol] + Cd2+ [extracellular space]
   Genes: gnl_DSMZ_unitig_0_quiver_consensus_4688040_4685374 or gnl_DSMZ_unitig_0_quiver_consensus_6662345_6660207 or gnl_DSMZ_unitig_0_quiver_consensus_7005292_7003430 or gnl_DSMZ_unitig_0_quiver_consensus_801787_799418

261. cadmium (Cd+2) transport out via proton antiport (periplasm) (rxn08196_c0)
   H+ [extracellular space] + Cd2+ [cytosol] <=> H+ [cytosol] + Cd2+ [extracellular space]
   Genes: gnl_DSMZ_unitig_0_quiver_consensus_4382006_4380750 or gnl_DSMZ_unitig_0_quiver_consensus_5969713_5966585 or gnl_DSMZ_unitig_0_quiver_consensus_5974410_5973526 or gnl_DSMZ_unitig_0_quiver_consensus_6180795_6181586

262. cadmium transport in via ABC system (rxn10453_c0)
   H2O [cytosol] + ATP [cytosol] + Cd2+ [extracellular space] => Phosphate [cytosol] + H+ [cytosol] + ADP [cytosol] + Cd2+ [cytosol]
   Genes: gnl_DSMZ_unitig_0_quiver_consensus_4688040_4685374 or gnl_DSMZ_unitig_0_quiver_consensus_6662345_6660207 or gnl_DSMZ_unitig_0_quiver_consensus_7005292_7003430 or gnl_DSMZ_unitig_0_quiver_consensus_801787_799418

263. chromate transport out via proton antiport (rxn05526_c0), EC 2.A.51.-.-
   H+ [extracellular space] + chromate [cytosol] => H+ [cytosol] + chromate [extracellular space]
   Genes: gnl_DSMZ_unitig_0_quiver_consensus_4047603_4046236

264. chromate transport in/out via proton symport (rxn13686_c0)
   H+ [extracellular space] + chromate [extracellular space] <=> H+ [cytosol] + chromate [cytosol]
   Genes: gnl_DSMZ_unitig_0_quiver_consensus_4047603_4046236

265. Copper-transporting ATPase (rxn05528_c0), EC 3.6.3.-, 3.6.3.4, 3.A.3.-.-
   H2O [cytosol] + ATP [cytosol] + Cu2+ [cytosol] => Phosphate [cytosol] + H+ [cytosol] + ADP [cytosol] + Cu2+ [extracellular space]
   Genes: gnl_DSMZ_unitig_0_quiver_consensus_2094588_2092189 or gnl_DSMZ_unitig_0_quiver_consensus_6662345_6660207 or gnl_DSMZ_unitig_0_quiver_consensus_7005292_7003430 or gnl_DSMZ_unitig_0_quiver_consensus_801787_799418

266. copper transport out via proton antiport (rxn08275_c0)
   H+ [extracellular space] + Cu2+ [cytosol] <=> H+ [cytosol] + Cu2+ [extracellular space]
   Genes: gnl_DSMZ_unitig_0_quiver_consensus_1523447_1520313 or gnl_DSMZ_unitig_0_quiver_consensus_2113318_2111957 or gnl_DSMZ_unitig_0_quiver_consensus_2862442_2863887 or gnl_DSMZ_unitig_0_quiver_consensus_3776128_3773069 or gnl_DSMZ_unitig_0_quiver_consensus_5969713_5966585 or gnl_DSMZ_unitig_0_quiver_consensus_5974410_5973526

267. Copper transport via ABC system (rxn10481_c0)
   H2O [cytosol] + ATP [cytosol] + Cu2+ [extracellular space] => Phosphate [cytosol] + H+ [cytosol] + ADP [cytosol] + Cu2+ [cytosol]
   Genes: gnl_DSMZ_unitig_0_quiver_consensus_2094588_2092189 or gnl_DSMZ_unitig_0_quiver_consensus_6662345_6660207 or gnl_DSMZ_unitig_0_quiver_consensus_7005292_7003430 or gnl_DSMZ_unitig_0_quiver_consensus_801787_799418

268. formate transport in via proton symport (rxn05559_c0)
   H+ [extracellular space] + Formate [extracellular space] <=> H+ [cytosol] + Formate [cytosol]
   Genes: gnl_DSMZ_unitig_0_quiver_consensus_408664_406538

269. formate transport out via proton antiport (rxn10860_c0)
   Formate [cytosol] + H+ [extracellular space] => H+ [cytosol] + Formate [extracellular space]
   Genes: gnl_DSMZ_unitig_0_quiver_consensus_408664_406538

270. oxalate formate antiporter (rxn27362_c0)
   Formate [cytosol] + H+ [extracellular space] + Oxalate [extracellular space] <=> H+ [cytosol] + Oxalate [cytosol] + Formate [extracellular space]
   Genes: gnl_DSMZ_unitig_0_quiver_consensus_408664_406538

271. melibiose transport in via symport (rxn05612_c0)
   H+ [extracellular space] + Melibiose [extracellular space] <=> H+ [cytosol] + Melibiose [cytosol]
   Genes: gnl_DSMZ_unitig_0_quiver_consensus_4076063_4075047

272. melibiose transport in via antiport (periplasm) (rxn08907_c0)
   H+ [extracellular space] + Melibiose [cytosol] => H+ [cytosol] + Melibiose [extracellular space]
   Genes: gnl_DSMZ_unitig_0_quiver_consensus_4076063_4075047

273. nitrite transport in via proton symport, reversible (rxn05625_c0)
   Nitrite [extracellular space] + H+ [extracellular space] <=> H+ [cytosol] + Nitrite [cytosol]
   Genes: gnl_DSMZ_unitig_0_quiver_consensus_3086599_3087813 or gnl_DSMZ_unitig_0_quiver_consensus_3087920_3089281

274. nitrite transport out via proton antiport (rxn05626_c0)
   Nitrite [cytosol] + H+ [extracellular space] => H+ [cytosol] + Nitrite [extracellular space]
   Genes: gnl_DSMZ_unitig_0_quiver_consensus_3086599_3087813 or gnl_DSMZ_unitig_0_quiver_consensus_3087920_3089281

275. Transport of succinate, extracellular (rxn05654_c0), EC 2.A.56.-.-
   2 H+ [extracellular space] + Succinate [extracellular space] <=> 2 H+ [cytosol] + Succinate [cytosol]
   Genes: gnl_DSMZ_unitig_0_quiver_consensus_5132719_5131397 or gnl_DSMZ_unitig_0_quiver_consensus_865612_867042

276. succinate transport out via proton antiport (periplasm) (rxn09270_c0)
   Succinate [cytosol] + H+ [extracellular space] => H+ [cytosol] + Succinate [extracellular space]
   Genes: gnl_DSMZ_unitig_0_quiver_consensus_5132719_5131397 or gnl_DSMZ_unitig_0_quiver_consensus_865612_867042

277. Succinate transport via ABC system (rxn10138_c0)
   H2O [cytosol] + ATP [cytosol] + Succinate [extracellular space] => Phosphate [cytosol] + H+ [cytosol] + ADP [cytosol] + Succinate [cytosol]
   Genes: gnl_DSMZ_unitig_0_quiver_consensus_1882894_1884657

278. Lactose transport via proton aniport (periplasm) (rxn08779_c0)
   H+ [extracellular space] + LACT [cytosol] => H+ [cytosol] + LACT [extracellular space]
   Genes: gnl_DSMZ_unitig_0_quiver_consensus_4076063_4075047

279. Lactose transport via proton symport (periplasm) (rxn08781_c0)
   H+ [extracellular space] + LACT [extracellular space] <=> H+ [cytosol] + LACT [cytosol]
   Genes: gnl_DSMZ_unitig_0_quiver_consensus_4076063_4075047